One subsystem of AGORA2 Streptococcus agalactiae MRI Z1 217, a genome-scale metabolic model of Streptococcus agalactiae MRI Z1 217, version 2.01: 9 reactions and 17 genes.

1. 2-Hydroxybutyrate:NAD+ Oxidoreductase, EC 1.1.1.27
   2-Hydroxybutyrate + Nicotinamide adenine dinucleotide <-> 2-Oxobutanoate + proton + Nicotinamide adenine dinucleotide - reduced  (cytosol)
   Genes: SAG0165_RS15705 or SAG0165_RS18935 or QOR44_RS04470 [WP_000127487.1] or WP_000197060.1

2. 2-Oxobutanoate formate lyase, EC 2.3.1.54
   2-Oxobutanoate + Coenzyme A -> Formate + Propanoyl-CoA  (cytosol)
   Genes: SAG0165_RS23180 or SAG0165_RS16505

3. Phosphate acetyltransferase, EC 2.3.1.8
   hydrogenphosphate + Propanoyl-CoA -> Coenzyme A + Propanoyl phosphate  (cytosol)
   Genes: WP_032456148.1 or SAG0165_RS15015

4. Propionate kinase, EC 2.7.2.1
   ADP + Propanoyl phosphate <-> ATP + Propionate  (cytosol)
   Genes: SAG0165_RS19555 or WP_000047534.1

5. S 2 Methyl 3 oxopropanoyl CoA pyruvate carboxyltransferase
   (S)-methylmalonyl-CoA(5-) + Pyruvate <-> Oxaloacetate + Propanoyl-CoA  (cytosol)
   Genes: WP_001016473.1 or SAG0165_RS23780

6. Malonyl CoA pyruvate carboxytransferase
   Malonyl-CoA + Pyruvate <-> Acetyl-CoA + Oxaloacetate  (cytosol)
   Genes: WP_001016473.1 or SAG0165_RS23780

7. Acetoacetyl Coenzyme A:Acetate Coa-Transferase, EC 6.2.1.16
   Acetoacetate + ATP + Coenzyme A -> Acetoacetyl-CoA + AMP + Diphosphate  (cytosol)
   Genes: (WP_000894043.1 or SAG0165_RS17835) and unknown gene

8. ATP:branched-chain-fatty-acid 1-phosphotransferase
   ATP + proton + Isobutyrate, 2-Methylpropanoate <-> 2-Methylpropanoyl phosphate + ADP  (cytosol)
   Genes: WP_000869692.1

9. 3-Oxopropanoate:NADP+ oxidoreductase (decarboxylating, CoA-acetylating)
   Coenzyme A + 3-oxopropanoate + Nicotinamide adenine dinucleotide phosphate <-> proton + Malonyl-CoA + Nicotinamide adenine dinucleotide phosphate - reduced  (cytosol)
   Genes: WP_000542446.1 or SAG0165_RS23745

Genes: SAG0165_RS15705, SAG0165_RS18935, QOR44_RS04470, WP_000197060.1, WP_000894043.1, SAG0165_RS17835, WP_000869692.1, WP_001016473.1, SAG0165_RS23780, WP_000542446.1, SAG0165_RS23745, SAG0165_RS23180, SAG0165_RS16505, SAG0165_RS19555, WP_000047534.1, WP_032456148.1, SAG0165_RS15015

Subsystem: Propanoate metabolism